Cardiolipin Biosynthesis CL(16:0/18:2(9Z,12Z)/18:1(9Z)/18:1(11Z)) (SMP0077474, PW078490)

Organism: Bos taurus
Category: Metabolic

Description:
Cardiolipin (CL) is an important component of the inner mitochondrial membrane where it constitutes about 20% of the total lipid composition. It is essential for the optimal function of numerous enzymes that are involved in mitochondrial energy metabolism. (Wikipedia) Cardiolipin biosynthesis occurs mainly in the mitochondria, but there also exists an alternative synthesis route for CDP-diacylglycerol that takes place in the endoplasmic reticulum. This second route may supplement this pathway. All membrane-localized enzymes are coloured dark green in the image. First, dihydroxyacetone phosphate (or glycerone phosphate) from glycolysis is used by the cytosolic enzyme glycerol-3-phosphate dehydrogenase [NAD(+)] to synthesize sn-glycerol 3-phosphate. Second, the mitochondrial outer membrane enzyme glycerol-3-phosphate acyltransferase esterifies an acyl-group to the sn-1 position of sn-glycerol 3-phosphate to form 1-acyl-sn-glycerol 3-phosphate (lysophosphatidic acid or LPA). Third, the enzyme 1-acyl-sn-glycerol-3-phosphate acyltransferase converts LPA into phosphatidic acid (PA or 1,2-diacyl-sn-glycerol 3-phosphate) by esterifying an acyl-group to the sn-2 position of the glycerol backbone. PA is then transferred to the inner mitochondrial membrane to continue cardiolipin synthesis. Fourth, magnesium-dependent phosphatidate cytidylyltransferase catalyzes the conversion of PA into CDP-diacylglycerol. Fifth, CDP-diacylglycerol--glycerol-3-phosphate 3-phosphatidyltransferase synthesizes phosphatidylglycerophosphate (PGP). Sixth, phosphatidylglycerophosphatase and protein-tyrosine phosphatase dephosphorylates PGP to form phosphatidylglycerol (PG). Last, cardiolipin synthase catalyzes the synthesis of cardiolipin by transferring a phosphatidyl group from a second CDP-diacylglycerol to PG. It requires a divalent metal cation cofactor.

Proteins:
Glycerol-3-phosphate dehydrogenase [NAD(+)], cytoplasmic (GPD1, Q5EA88); Phosphatidate cytidylyltransferase 2 (CDS2, A0JNC1); Dihydroxyacetone phosphate acyltransferase (GNPAT, A4IF87); CDP-diacylglycerol--glycerol-3-phosphate 3-phosphatidyltransferase, mitochondrial (PGS1, Q2KJ28); CRLS1 protein (CRLS1, A5PJS7); Protein tyrosine phosphatase, mitochondrial 1 (PTPMT1, Q2NKZ7); 1-acyl-sn-glycerol-3-phosphate acyltransferase delta (AGPAT4, Q5E9R2)

Metabolites:
CDP-DG(16:0/18:2(9Z,12Z)); CDP-DG(18:1(9Z)/18:1(11Z)); CL(16:0/18:2(9Z,12Z)/18:1(9Z)/18:1(11Z)); Coenzyme A; Cytidine monophosphate; Cytidine triphosphate; Dihydroxyacetone phosphate; Glycerol 3-phosphate; Hydrogen Ion; LPA(16:0/0:0); Linoleoyl-CoA; NAD; NADH; PA(16:0/18:2(9Z,12Z)); PG(16:0/18:2(9Z,12Z)); PGP(16:0/18:2(9Z,12Z)); Palmityl-CoA; Phosphate; Pyrophosphate; Water

Reactions and transport:
1. NADH + Dihydroxyacetone phosphate + Hydrogen Ion => NAD + Glycerol 3-phosphate; catalysed by Glycerol-3-phosphate dehydrogenase [NAD(+)], cytoplasmic (GPD1)
2. Palmityl-CoA + Glycerol 3-phosphate => Coenzyme A + LPA(16:0/0:0); catalysed by Dihydroxyacetone phosphate acyltransferase (GNPAT)
3. Linoleoyl-CoA + LPA(16:0/0:0) => Coenzyme A + PA(16:0/18:2(9Z,12Z)); catalysed by 1-acyl-sn-glycerol-3-phosphate acyltransferase delta (AGPAT4)
4. Transport: PA(16:0/18:2(9Z,12Z)) [Mitochondrial Outer Membrane] => PA(16:0/18:2(9Z,12Z)) [Mitochondrial Inner Membrane]
5. Cytidine triphosphate + PA(16:0/18:2(9Z,12Z)) => CDP-DG(16:0/18:2(9Z,12Z)) + Pyrophosphate; catalysed by Phosphatidate cytidylyltransferase 2 (CDS2); EC 2.7.7.41
6. CDP-DG(16:0/18:2(9Z,12Z)) + Glycerol 3-phosphate => Cytidine monophosphate + PGP(16:0/18:2(9Z,12Z)); catalysed by CDP-diacylglycerol--glycerol-3-phosphate 3-phosphatidyltransferase, mitochondrial (PGS1); EC 2.7.8.5
7. Water + PGP(16:0/18:2(9Z,12Z)) => PG(16:0/18:2(9Z,12Z)) + Phosphate; catalysed by Protein tyrosine phosphatase, mitochondrial 1 (PTPMT1)
8. CDP-DG(18:1(9Z)/18:1(11Z)) + PG(16:0/18:2(9Z,12Z)) => Cytidine monophosphate + CL(16:0/18:2(9Z,12Z)/18:1(9Z)/18:1(11Z)); catalysed by CRLS1 protein (CRLS1)

Linked pathways:
Glycolysis via Dihydroxyacetone phosphate